Methionine Metabolism in an organism or community that the file does not name
Subsystem of 144 (SBRG/bigg_models), a genome-scale metabolic model of an organism or community that the file does not name. It holds 14 reactions and 13 genes.

reaction | equation | compartment | EC | gene rule | PMID
S-adenosylhomocysteine nucleosidase | S-Adenosyl-L-homocysteine + H2O → Adenine + S-Ribosyl-L-homocysteine | cytosol | 3.2.2.9 | ECS88_0170 | -
S-ribosylhomocysteine cleavage enzyme | S-Ribosyl-L-homocysteine → L-Homocysteine + 4,5-dihydroxy-2,3-pentanedione | cytosol | 4.4.1.21 | ECS88_2954 | -
4,5-dihydroxy-2,3-pentanedione cyclization (spontaneous) | 4,5-dihydroxy-2,3-pentanedione → (2R,4S)-2-methyl-2,4-dihydroxydihydrofuran-3-one | cytosol | - | none (spontaneous) | -
(2R,4S)-2-methyl-2,3,3,4-tetrahydroxytetrahydrofuran synthesis (spontaneous) | (2R,4S)-2-methyl-2,4-dihydroxydihydrofuran-3-one + H2O → (2R,4S)-2-methyl-2,3,3,4-tetrahydroxytetrahydrofuran | cytosol | - | none (spontaneous) | -
4,5-dihydroxy-2,3-pentanedione cyclization (spontaneous) | 4,5-dihydroxy-2,3-pentanedione → H2O + 4-hydroxy-5-methyl-3-2H-furanone | cytosol | - | none (spontaneous) | -
Methionine synthase | 5-Methyltetrahydrofolate + L-Homocysteine → 5,6,7,8-Tetrahydrofolate + H+ + L-Methionine | cytosol | 2.1.1.13 | ECS88_4483 or ECS88_4257 | -
Methionine adenosyltransferase | H2O + ATP + L-Methionine → Phosphate + S-Adenosyl-L-methionine + Diphosphate | cytosol | 2.5.1.6 | ECS88_3224 | -
Methionine oxidation (spontaneous) | Hydrogen peroxide + L-Methionine → H2O + L-Methionine Sulfoxide | cytosol | - | none (spontaneous) | -
L-methionine-S-oxide reductase | L-Methionine Sulfoxide + Reduced thioredoxin → H2O + Oxidized thioredoxin + L-Methionine | cytosol | 1.8.4.13, 1.8.4.14 | (ECS88_4812 and ECS88_2757) or (ECS88_4812 and ECS88_4203) | -
Methionine oxidation 2 (spontaneous) | Hydrogen peroxide + L-Methionine → H2O + L-methionine-R-sulfoxide | cytosol | - | none (spontaneous) | -
L-methionine-R-sulfoxide reductase | L-methionine-R-sulfoxide + Reduced thioredoxin → H2O + Oxidized thioredoxin + L-Methionine | cytosol | 1.8.4.14 | (ECS88_1831 and ECS88_2757) or (ECS88_1831 and ECS88_4203) | -
Homoserine O-succinyltransferase | L-Homoserine + Succinyl-CoA → Coenzyme A + O-Succinyl-L-homoserine | cytosol | 2.3.1.46 | ECS88_4478 | -
O-succinylhomoserine lyase (L-cysteine) | L-Cysteine + O-Succinyl-L-homoserine → Succinate + H+ + L-Cystathionine | cytosol | 2.5.1.48 | ECS88_4390 | -
Cystathionine b-lyase | H2O + L-Cystathionine → L-Homocysteine + Ammonium + Pyruvate | cytosol | 4.4.1.8 | ECS88_1669 or ECS88_3388 | -